One subsystem of Path2Models BMID000000141790, a genome-scale metabolic model of Halomicrobium mukohataei (strain ATCC 700874 / DSM 12286 / JCM 9738 / NCIMB 13541): 14 reactions and 13 genes.
The model assigns no subsystems; reactions are grouped by the KEGG pathway of their KEGG reaction, so a group may be only a fragment of its pathway. Arrows are two-way because the pipeline did not curate directions.

reaction | equation | compartment | EC | gene rule | PMID
butanoyl-CoA:acetyl-CoA C-butanoyltransferase | CoA + 3-oxohexanoyl-CoA <-> acetyl-CoA(4-) + butanoyl-CoA | intracellular | 2.3.1.155, 2.3.1.16, 2.3.1.9 | HMUK_RS11010 [Hmuk_2284] or HMUK_RS13610 [Hmuk_2810] or HMUK_RS03510 [Hmuk_0736] | -
Hexanoyl-CoA:acetyl-CoA C-acyltransferase | CoA + 3-oxooctanoyl-CoA <-> acetyl-CoA(4-) + hexanoyl-CoA | intracellular | 2.3.1.155, 2.3.1.16, 2.3.1.9 | HMUK_RS03510 [Hmuk_0736] | -
Octanoyl-CoA:acetyl-CoA C-acyltransferase | CoA + 3-oxodecanoyl-CoA <-> acetyl-CoA(4-) + octanoyl-CoA(4-) | intracellular | 2.3.1.155, 2.3.1.16, 2.3.1.9 | HMUK_RS03510 [Hmuk_0736] | -
Decanoyl-CoA:acetyl-CoA C-acyltransferase | CoA + 3-oxolauroyl-CoA <-> acetyl-CoA(4-) + decanoyl-CoA | intracellular | 2.3.1.155, 2.3.1.16, 2.3.1.9 | HMUK_RS03510 [Hmuk_0736] | -
Lauroyl-CoA:acetyl-CoA C-acyltransferase | CoA + 3-oxotetradecanoyl-CoA <-> acetyl-CoA(4-) + lauroyl-CoA(4-) | intracellular | 2.3.1.155, 2.3.1.16, 2.3.1.9 | HMUK_RS03510 [Hmuk_0736] | -
myristoyl-CoA:acetylCoA C-myristoyltransferase | CoA + 3-oxopalmitoyl-CoA(4-) <-> acetyl-CoA(4-) + myristoyl-CoA(4-) | intracellular | 2.3.1.155, 2.3.1.16, 2.3.1.9 | HMUK_RS03510 [Hmuk_0736] | -
Acetyl-CoA:acetyl-CoA C-acetyltransferase | CoA + acetoacetyl-CoA(4-) <-> 2 acetyl-CoA(4-) | intracellular | 2.3.1.16, 2.3.1.9 | HMUK_RS11010 [Hmuk_2284] or HMUK_RS13610 [Hmuk_2810] | -
Glutaryl-CoA:(acceptor) 2,3-oxidoreductase (decarboxylating) | H(+) + CO(2) + crotonoyl-CoA(4-) + FADH2 <-> 2 H(+) + glutaryl-CoA(5-) + FAD | intracellular | 1.3.8.6, 1.3.99.7 | HMUK_RS05340 [Hmuk_1120] | -
Palmitate:CoA ligase (AMP-forming) | diphosphate(3-) + AMP + palmitoyl-CoA <-> palmitate + CoA + ATP | intracellular | 6.2.1.12, 6.2.1.3 | HMUK_RS10775 [Hmuk_2236] | -
(S)-3-Hydroxybutanoyl-CoA hydro-lyase | H2O + crotonoyl-CoA(4-) <-> (S)-3-hydroxybutanoyl-CoA(4-) | intracellular | 4.2.1.-, 4.2.1.116, 4.2.1.17, 4.2.1.55 | HMUK_RS09935 [Hmuk_2067] or MetaCyc_GCKD_1183_MONOMER or MetaCyc_GCKD_2588_MONOMER | -
(S)-3-Hydroxybutanoyl-CoA:NAD+ oxidoreductase | H(+) + NADH(2-) + acetoacetyl-CoA(4-) <-> (S)-3-hydroxybutanoyl-CoA(4-) + NAD(+) | intracellular | 1.1.1.157, 1.1.1.211, 1.1.1.35 | HMUK_RS12975 [Hmuk_2678] or HMUK_RS14100 [Hmuk_2910] or HMUK_RS09935 [Hmuk_2067] | -
Aldehyde:NAD+ oxidoreductase | H2O + aldehyde + NAD(+) <-> 2 H(+) + NADH(2-) + fatty acid anion | intracellular | 1.2.1.3, 1.2.1.5 | HMUK_RS11295 [Hmuk_2343] or MetaCyc_GCKD_2388_MONOMER | -
primary_alcohol:NAD+ oxidoreductase | H(+) + NADH(2-) + aldehyde <-> NAD(+) + a primary alcohol | intracellular | 1.1.1.1, 1.1.1.71 | MetaCyc_GCKD_1426_MONOMER | -
(S)-Hydroxydecanoyl-CoA hydro-lyase | H2O + trans-dec-2-enoyl-CoA <-> (S)-3-hydroxydecanoyl-CoA | intracellular | 4.2.1.17, 4.2.1.74 | MetaCyc_GCKD_1183_MONOMER or MetaCyc_GCKD_2588_MONOMER | -

Genes: HMUK_RS11010, HMUK_RS13610, HMUK_RS03510, HMUK_RS05340, HMUK_RS11295, MetaCyc_GCKD_2388_MONOMER, HMUK_RS10775, HMUK_RS12975, HMUK_RS14100, HMUK_RS09935, MetaCyc_GCKD_1183_MONOMER, MetaCyc_GCKD_2588_MONOMER, MetaCyc_GCKD_1426_MONOMER

Subsystem: Fatty acid degradation